Transport in Homo sapiens (part 97 of 114)
Subsystem of ecModel (SysBioChalmers/EnzymeConstrained_humanModels), a genome-scale metabolic model of Homo sapiens. It holds 21726 reactions and 2353 genes.
The model file names no subsystems; reactions are grouped by the subsystem or pathway that their identifiers have in BiGG, VMH, KEGG or MetaCyc, so a group may be only a fragment of its pathway.

reaction | equation | compartment | EC | gene rule | PMID
HMR_2978_REVNo5: (reversible) (No5) | 0.00957854 prot_O14975 [extracellular] + pmet_HMR_2978_REV [endoplasmic reticulum] -> (15Z)-tetracosenoyl-CoA [endoplasmic reticulum] + AMP [endoplasmic reticulum] + PPi [endoplasmic reticulum] | several | - | SLC27A2 | -
HMR_2978_REVNo6: (reversible) (No6) | 0.00957854 prot_P33121 [extracellular] + pmet_HMR_2978_REV [endoplasmic reticulum] -> (15Z)-tetracosenoyl-CoA [endoplasmic reticulum] + AMP [endoplasmic reticulum] + PPi [endoplasmic reticulum] | several | - | ACSL1 | -
HMR_2978_REVNo7: (reversible) (No7) | 0.00957854 prot_Q9UKU0 [extracellular] + pmet_HMR_2978_REV [endoplasmic reticulum] -> (15Z)-tetracosenoyl-CoA [endoplasmic reticulum] + AMP [endoplasmic reticulum] + PPi [endoplasmic reticulum] | several | - | ACSL6 | -
HMR_2978_REVNo8: (reversible) (No8) | 0.00957854 prot_Q9ULC5 [extracellular] + pmet_HMR_2978_REV [endoplasmic reticulum] -> (15Z)-tetracosenoyl-CoA [endoplasmic reticulum] + AMP [endoplasmic reticulum] + PPi [endoplasmic reticulum] | several | - | ACSL5 | -
HMR_2979_REVNo1: (reversible) (No1) | 0.00957854 prot_O60488 [extracellular] + pmet_HMR_2979_REV [endoplasmic reticulum] -> AMP [endoplasmic reticulum] + hexacosanoyl-CoA [endoplasmic reticulum] + PPi [endoplasmic reticulum] | several | - | ACSL4 | -
HMR_2979_REVNo2: (reversible) (No2) | 0.00957854 prot_Q96GR2 [extracellular] + pmet_HMR_2979_REV [endoplasmic reticulum] -> AMP [endoplasmic reticulum] + hexacosanoyl-CoA [endoplasmic reticulum] + PPi [endoplasmic reticulum] | several | - | ACSBG1 | -
HMR_2979_REVNo3: (reversible) (No3) | 0.00957854 prot_O95573 [extracellular] + pmet_HMR_2979_REV [endoplasmic reticulum] -> AMP [endoplasmic reticulum] + hexacosanoyl-CoA [endoplasmic reticulum] + PPi [endoplasmic reticulum] | several | - | ACSL3 | -
HMR_2979_REVNo4: (reversible) (No4) | 0.00957854 prot_Q5FVE4 [extracellular] + pmet_HMR_2979_REV [endoplasmic reticulum] -> AMP [endoplasmic reticulum] + hexacosanoyl-CoA [endoplasmic reticulum] + PPi [endoplasmic reticulum] | several | - | ACSBG2 | -
HMR_2979_REVNo5: (reversible) (No5) | 0.00957854 prot_O14975 [extracellular] + pmet_HMR_2979_REV [endoplasmic reticulum] -> AMP [endoplasmic reticulum] + hexacosanoyl-CoA [endoplasmic reticulum] + PPi [endoplasmic reticulum] | several | - | SLC27A2 | -
HMR_2979_REVNo6: (reversible) (No6) | 0.00957854 prot_P33121 [extracellular] + pmet_HMR_2979_REV [endoplasmic reticulum] -> AMP [endoplasmic reticulum] + hexacosanoyl-CoA [endoplasmic reticulum] + PPi [endoplasmic reticulum] | several | - | ACSL1 | -
HMR_2979_REVNo7: (reversible) (No7) | 0.00957854 prot_Q9UKU0 [extracellular] + pmet_HMR_2979_REV [endoplasmic reticulum] -> AMP [endoplasmic reticulum] + hexacosanoyl-CoA [endoplasmic reticulum] + PPi [endoplasmic reticulum] | several | - | ACSL6 | -
HMR_2979_REVNo8: (reversible) (No8) | 0.00957854 prot_Q9ULC5 [extracellular] + pmet_HMR_2979_REV [endoplasmic reticulum] -> AMP [endoplasmic reticulum] + hexacosanoyl-CoA [endoplasmic reticulum] + PPi [endoplasmic reticulum] | several | - | ACSL5 | -
HMR_2980_REVNo1: (reversible) (No1) | 0.00957854 prot_O60488 [extracellular] + pmet_HMR_2980_REV [endoplasmic reticulum] -> AMP [endoplasmic reticulum] + hexacosenoyl-CoA [endoplasmic reticulum] + PPi [endoplasmic reticulum] | several | - | ACSL4 | -
HMR_2980_REVNo2: (reversible) (No2) | 0.00957854 prot_Q96GR2 [extracellular] + pmet_HMR_2980_REV [endoplasmic reticulum] -> AMP [endoplasmic reticulum] + hexacosenoyl-CoA [endoplasmic reticulum] + PPi [endoplasmic reticulum] | several | - | ACSBG1 | -
HMR_2980_REVNo3: (reversible) (No3) | 0.00957854 prot_O95573 [extracellular] + pmet_HMR_2980_REV [endoplasmic reticulum] -> AMP [endoplasmic reticulum] + hexacosenoyl-CoA [endoplasmic reticulum] + PPi [endoplasmic reticulum] | several | - | ACSL3 | -
HMR_2980_REVNo4: (reversible) (No4) | 0.00957854 prot_Q5FVE4 [extracellular] + pmet_HMR_2980_REV [endoplasmic reticulum] -> AMP [endoplasmic reticulum] + hexacosenoyl-CoA [endoplasmic reticulum] + PPi [endoplasmic reticulum] | several | - | ACSBG2 | -
HMR_2980_REVNo5: (reversible) (No5) | 0.00957854 prot_O14975 [extracellular] + pmet_HMR_2980_REV [endoplasmic reticulum] -> AMP [endoplasmic reticulum] + hexacosenoyl-CoA [endoplasmic reticulum] + PPi [endoplasmic reticulum] | several | - | SLC27A2 | -
HMR_2980_REVNo6: (reversible) (No6) | 0.00957854 prot_P33121 [extracellular] + pmet_HMR_2980_REV [endoplasmic reticulum] -> AMP [endoplasmic reticulum] + hexacosenoyl-CoA [endoplasmic reticulum] + PPi [endoplasmic reticulum] | several | - | ACSL1 | -
HMR_2980_REVNo7: (reversible) (No7) | 0.00957854 prot_Q9UKU0 [extracellular] + pmet_HMR_2980_REV [endoplasmic reticulum] -> AMP [endoplasmic reticulum] + hexacosenoyl-CoA [endoplasmic reticulum] + PPi [endoplasmic reticulum] | several | - | ACSL6 | -
HMR_2980_REVNo8: (reversible) (No8) | 0.00957854 prot_Q9ULC5 [extracellular] + pmet_HMR_2980_REV [endoplasmic reticulum] -> AMP [endoplasmic reticulum] + hexacosenoyl-CoA [endoplasmic reticulum] + PPi [endoplasmic reticulum] | several | - | ACSL5 | -
HMR_2981_REVNo1: (reversible) (No1) | 0.00957854 prot_O60488 [extracellular] + pmet_HMR_2981_REV [endoplasmic reticulum] -> AMP [endoplasmic reticulum] + linolenoyl-CoA [endoplasmic reticulum] + PPi [endoplasmic reticulum] | several | - | ACSL4 | -
HMR_2981_REVNo2: (reversible) (No2) | 0.00957854 prot_Q96GR2 [extracellular] + pmet_HMR_2981_REV [endoplasmic reticulum] -> AMP [endoplasmic reticulum] + linolenoyl-CoA [endoplasmic reticulum] + PPi [endoplasmic reticulum] | several | - | ACSBG1 | -
HMR_2981_REVNo3: (reversible) (No3) | 0.00957854 prot_O95573 [extracellular] + pmet_HMR_2981_REV [endoplasmic reticulum] -> AMP [endoplasmic reticulum] + linolenoyl-CoA [endoplasmic reticulum] + PPi [endoplasmic reticulum] | several | - | ACSL3 | -
HMR_2981_REVNo4: (reversible) (No4) | 0.00957854 prot_Q5FVE4 [extracellular] + pmet_HMR_2981_REV [endoplasmic reticulum] -> AMP [endoplasmic reticulum] + linolenoyl-CoA [endoplasmic reticulum] + PPi [endoplasmic reticulum] | several | - | ACSBG2 | -
HMR_2981_REVNo5: (reversible) (No5) | 0.00957854 prot_O14975 [extracellular] + pmet_HMR_2981_REV [endoplasmic reticulum] -> AMP [endoplasmic reticulum] + linolenoyl-CoA [endoplasmic reticulum] + PPi [endoplasmic reticulum] | several | - | SLC27A2 | -
HMR_2981_REVNo6: (reversible) (No6) | 0.00957854 prot_P33121 [extracellular] + pmet_HMR_2981_REV [endoplasmic reticulum] -> AMP [endoplasmic reticulum] + linolenoyl-CoA [endoplasmic reticulum] + PPi [endoplasmic reticulum] | several | - | ACSL1 | -
HMR_2981_REVNo7: (reversible) (No7) | 0.00957854 prot_Q9UKU0 [extracellular] + pmet_HMR_2981_REV [endoplasmic reticulum] -> AMP [endoplasmic reticulum] + linolenoyl-CoA [endoplasmic reticulum] + PPi [endoplasmic reticulum] | several | - | ACSL6 | -
HMR_2981_REVNo8: (reversible) (No8) | 0.00957854 prot_Q9ULC5 [extracellular] + pmet_HMR_2981_REV [endoplasmic reticulum] -> AMP [endoplasmic reticulum] + linolenoyl-CoA [endoplasmic reticulum] + PPi [endoplasmic reticulum] | several | - | ACSL5 | -
HMR_2982_REVNo1: (reversible) (No1) | 0.00957854 prot_O60488 [extracellular] + pmet_HMR_2982_REV [endoplasmic reticulum] -> (6Z,9Z,12Z,15Z)-octadecatetraenoyl-CoA [endoplasmic reticulum] + AMP [endoplasmic reticulum] + PPi [endoplasmic reticulum] | several | - | ACSL4 | -
HMR_2982_REVNo2: (reversible) (No2) | 0.00957854 prot_Q96GR2 [extracellular] + pmet_HMR_2982_REV [endoplasmic reticulum] -> (6Z,9Z,12Z,15Z)-octadecatetraenoyl-CoA [endoplasmic reticulum] + AMP [endoplasmic reticulum] + PPi [endoplasmic reticulum] | several | - | ACSBG1 | -
HMR_2982_REVNo3: (reversible) (No3) | 0.00957854 prot_O95573 [extracellular] + pmet_HMR_2982_REV [endoplasmic reticulum] -> (6Z,9Z,12Z,15Z)-octadecatetraenoyl-CoA [endoplasmic reticulum] + AMP [endoplasmic reticulum] + PPi [endoplasmic reticulum] | several | - | ACSL3 | -
HMR_2982_REVNo4: (reversible) (No4) | 0.00957854 prot_Q5FVE4 [extracellular] + pmet_HMR_2982_REV [endoplasmic reticulum] -> (6Z,9Z,12Z,15Z)-octadecatetraenoyl-CoA [endoplasmic reticulum] + AMP [endoplasmic reticulum] + PPi [endoplasmic reticulum] | several | - | ACSBG2 | -
HMR_2982_REVNo5: (reversible) (No5) | 0.00957854 prot_O14975 [extracellular] + pmet_HMR_2982_REV [endoplasmic reticulum] -> (6Z,9Z,12Z,15Z)-octadecatetraenoyl-CoA [endoplasmic reticulum] + AMP [endoplasmic reticulum] + PPi [endoplasmic reticulum] | several | - | SLC27A2 | -
HMR_2982_REVNo6: (reversible) (No6) | 0.00957854 prot_P33121 [extracellular] + pmet_HMR_2982_REV [endoplasmic reticulum] -> (6Z,9Z,12Z,15Z)-octadecatetraenoyl-CoA [endoplasmic reticulum] + AMP [endoplasmic reticulum] + PPi [endoplasmic reticulum] | several | - | ACSL1 | -
HMR_2982_REVNo7: (reversible) (No7) | 0.00957854 prot_Q9UKU0 [extracellular] + pmet_HMR_2982_REV [endoplasmic reticulum] -> (6Z,9Z,12Z,15Z)-octadecatetraenoyl-CoA [endoplasmic reticulum] + AMP [endoplasmic reticulum] + PPi [endoplasmic reticulum] | several | - | ACSL6 | -
HMR_2982_REVNo8: (reversible) (No8) | 0.00957854 prot_Q9ULC5 [extracellular] + pmet_HMR_2982_REV [endoplasmic reticulum] -> (6Z,9Z,12Z,15Z)-octadecatetraenoyl-CoA [endoplasmic reticulum] + AMP [endoplasmic reticulum] + PPi [endoplasmic reticulum] | several | - | ACSL5 | -
HMR_2983_REVNo1: (reversible) (No1) | 0.00957854 prot_O60488 [extracellular] + pmet_HMR_2983_REV [endoplasmic reticulum] -> (8Z,11Z,14Z,17Z)-eicosatetraenoyl-CoA [endoplasmic reticulum] + AMP [endoplasmic reticulum] + PPi [endoplasmic reticulum] | several | - | ACSL4 | -
HMR_2983_REVNo2: (reversible) (No2) | 0.00957854 prot_Q96GR2 [extracellular] + pmet_HMR_2983_REV [endoplasmic reticulum] -> (8Z,11Z,14Z,17Z)-eicosatetraenoyl-CoA [endoplasmic reticulum] + AMP [endoplasmic reticulum] + PPi [endoplasmic reticulum] | several | - | ACSBG1 | -
HMR_2983_REVNo3: (reversible) (No3) | 0.00957854 prot_O95573 [extracellular] + pmet_HMR_2983_REV [endoplasmic reticulum] -> (8Z,11Z,14Z,17Z)-eicosatetraenoyl-CoA [endoplasmic reticulum] + AMP [endoplasmic reticulum] + PPi [endoplasmic reticulum] | several | - | ACSL3 | -
HMR_2983_REVNo4: (reversible) (No4) | 0.00957854 prot_Q5FVE4 [extracellular] + pmet_HMR_2983_REV [endoplasmic reticulum] -> (8Z,11Z,14Z,17Z)-eicosatetraenoyl-CoA [endoplasmic reticulum] + AMP [endoplasmic reticulum] + PPi [endoplasmic reticulum] | several | - | ACSBG2 | -
HMR_2983_REVNo5: (reversible) (No5) | 0.00957854 prot_O14975 [extracellular] + pmet_HMR_2983_REV [endoplasmic reticulum] -> (8Z,11Z,14Z,17Z)-eicosatetraenoyl-CoA [endoplasmic reticulum] + AMP [endoplasmic reticulum] + PPi [endoplasmic reticulum] | several | - | SLC27A2 | -
HMR_2983_REVNo6: (reversible) (No6) | 0.00957854 prot_P33121 [extracellular] + pmet_HMR_2983_REV [endoplasmic reticulum] -> (8Z,11Z,14Z,17Z)-eicosatetraenoyl-CoA [endoplasmic reticulum] + AMP [endoplasmic reticulum] + PPi [endoplasmic reticulum] | several | - | ACSL1 | -
HMR_2983_REVNo7: (reversible) (No7) | 0.00957854 prot_Q9UKU0 [extracellular] + pmet_HMR_2983_REV [endoplasmic reticulum] -> (8Z,11Z,14Z,17Z)-eicosatetraenoyl-CoA [endoplasmic reticulum] + AMP [endoplasmic reticulum] + PPi [endoplasmic reticulum] | several | - | ACSL6 | -
HMR_2983_REVNo8: (reversible) (No8) | 0.00957854 prot_Q9ULC5 [extracellular] + pmet_HMR_2983_REV [endoplasmic reticulum] -> (8Z,11Z,14Z,17Z)-eicosatetraenoyl-CoA [endoplasmic reticulum] + AMP [endoplasmic reticulum] + PPi [endoplasmic reticulum] | several | - | ACSL5 | -
HMR_2984_REVNo1: (reversible) (No1) | 0.00957854 prot_O60488 [extracellular] + pmet_HMR_2984_REV [endoplasmic reticulum] -> (5Z,8Z,11Z,14Z,17Z)-eicosapentaenoyl-CoA [endoplasmic reticulum] + AMP [endoplasmic reticulum] + PPi [endoplasmic reticulum] | several | - | ACSL4 | -
HMR_2984_REVNo2: (reversible) (No2) | 0.00957854 prot_Q96GR2 [extracellular] + pmet_HMR_2984_REV [endoplasmic reticulum] -> (5Z,8Z,11Z,14Z,17Z)-eicosapentaenoyl-CoA [endoplasmic reticulum] + AMP [endoplasmic reticulum] + PPi [endoplasmic reticulum] | several | - | ACSBG1 | -
HMR_2984_REVNo3: (reversible) (No3) | 0.00957854 prot_O95573 [extracellular] + pmet_HMR_2984_REV [endoplasmic reticulum] -> (5Z,8Z,11Z,14Z,17Z)-eicosapentaenoyl-CoA [endoplasmic reticulum] + AMP [endoplasmic reticulum] + PPi [endoplasmic reticulum] | several | - | ACSL3 | -
HMR_2984_REVNo4: (reversible) (No4) | 0.00957854 prot_Q5FVE4 [extracellular] + pmet_HMR_2984_REV [endoplasmic reticulum] -> (5Z,8Z,11Z,14Z,17Z)-eicosapentaenoyl-CoA [endoplasmic reticulum] + AMP [endoplasmic reticulum] + PPi [endoplasmic reticulum] | several | - | ACSBG2 | -
HMR_2984_REVNo5: (reversible) (No5) | 0.00957854 prot_O14975 [extracellular] + pmet_HMR_2984_REV [endoplasmic reticulum] -> (5Z,8Z,11Z,14Z,17Z)-eicosapentaenoyl-CoA [endoplasmic reticulum] + AMP [endoplasmic reticulum] + PPi [endoplasmic reticulum] | several | - | SLC27A2 | -
HMR_2984_REVNo6: (reversible) (No6) | 0.00957854 prot_P33121 [extracellular] + pmet_HMR_2984_REV [endoplasmic reticulum] -> (5Z,8Z,11Z,14Z,17Z)-eicosapentaenoyl-CoA [endoplasmic reticulum] + AMP [endoplasmic reticulum] + PPi [endoplasmic reticulum] | several | - | ACSL1 | -
HMR_2984_REVNo7: (reversible) (No7) | 0.00957854 prot_Q9UKU0 [extracellular] + pmet_HMR_2984_REV [endoplasmic reticulum] -> (5Z,8Z,11Z,14Z,17Z)-eicosapentaenoyl-CoA [endoplasmic reticulum] + AMP [endoplasmic reticulum] + PPi [endoplasmic reticulum] | several | - | ACSL6 | -
HMR_2984_REVNo8: (reversible) (No8) | 0.00957854 prot_Q9ULC5 [extracellular] + pmet_HMR_2984_REV [endoplasmic reticulum] -> (5Z,8Z,11Z,14Z,17Z)-eicosapentaenoyl-CoA [endoplasmic reticulum] + AMP [endoplasmic reticulum] + PPi [endoplasmic reticulum] | several | - | ACSL5 | -
HMR_2985_REVNo1: (reversible) (No1) | 0.00957854 prot_O60488 [extracellular] + pmet_HMR_2985_REV [endoplasmic reticulum] -> (7Z,10Z,13Z,16Z,19Z)-docosapentaenoyl-CoA [endoplasmic reticulum] + AMP [endoplasmic reticulum] + PPi [endoplasmic reticulum] | several | - | ACSL4 | -
HMR_2985_REVNo2: (reversible) (No2) | 0.00957854 prot_Q96GR2 [extracellular] + pmet_HMR_2985_REV [endoplasmic reticulum] -> (7Z,10Z,13Z,16Z,19Z)-docosapentaenoyl-CoA [endoplasmic reticulum] + AMP [endoplasmic reticulum] + PPi [endoplasmic reticulum] | several | - | ACSBG1 | -
HMR_2985_REVNo3: (reversible) (No3) | 0.00957854 prot_O95573 [extracellular] + pmet_HMR_2985_REV [endoplasmic reticulum] -> (7Z,10Z,13Z,16Z,19Z)-docosapentaenoyl-CoA [endoplasmic reticulum] + AMP [endoplasmic reticulum] + PPi [endoplasmic reticulum] | several | - | ACSL3 | -
HMR_2985_REVNo4: (reversible) (No4) | 0.00957854 prot_Q5FVE4 [extracellular] + pmet_HMR_2985_REV [endoplasmic reticulum] -> (7Z,10Z,13Z,16Z,19Z)-docosapentaenoyl-CoA [endoplasmic reticulum] + AMP [endoplasmic reticulum] + PPi [endoplasmic reticulum] | several | - | ACSBG2 | -
HMR_2985_REVNo5: (reversible) (No5) | 0.00957854 prot_O14975 [extracellular] + pmet_HMR_2985_REV [endoplasmic reticulum] -> (7Z,10Z,13Z,16Z,19Z)-docosapentaenoyl-CoA [endoplasmic reticulum] + AMP [endoplasmic reticulum] + PPi [endoplasmic reticulum] | several | - | SLC27A2 | -
HMR_2985_REVNo6: (reversible) (No6) | 0.00957854 prot_P33121 [extracellular] + pmet_HMR_2985_REV [endoplasmic reticulum] -> (7Z,10Z,13Z,16Z,19Z)-docosapentaenoyl-CoA [endoplasmic reticulum] + AMP [endoplasmic reticulum] + PPi [endoplasmic reticulum] | several | - | ACSL1 | -
HMR_2985_REVNo7: (reversible) (No7) | 0.00957854 prot_Q9UKU0 [extracellular] + pmet_HMR_2985_REV [endoplasmic reticulum] -> (7Z,10Z,13Z,16Z,19Z)-docosapentaenoyl-CoA [endoplasmic reticulum] + AMP [endoplasmic reticulum] + PPi [endoplasmic reticulum] | several | - | ACSL6 | -
HMR_2985_REVNo8: (reversible) (No8) | 0.00957854 prot_Q9ULC5 [extracellular] + pmet_HMR_2985_REV [endoplasmic reticulum] -> (7Z,10Z,13Z,16Z,19Z)-docosapentaenoyl-CoA [endoplasmic reticulum] + AMP [endoplasmic reticulum] + PPi [endoplasmic reticulum] | several | - | ACSL5 | -
HMR_2986_REVNo1: (reversible) (No1) | 0.000231481 prot_O60488 [extracellular] + pmet_HMR_2986_REV [endoplasmic reticulum] -> (9Z,12Z,15Z,18Z,21Z)-TPA [endoplasmic reticulum] + ATP [endoplasmic reticulum] + CoA [endoplasmic reticulum] | several | - | ACSL4 | -
HMR_2986_REVNo2: (reversible) (No2) | 0.000231481 prot_Q96GR2 [extracellular] + pmet_HMR_2986_REV [endoplasmic reticulum] -> (9Z,12Z,15Z,18Z,21Z)-TPA [endoplasmic reticulum] + ATP [endoplasmic reticulum] + CoA [endoplasmic reticulum] | several | - | ACSBG1 | -
HMR_2986_REVNo3: (reversible) (No3) | 0.000231481 prot_O95573 [extracellular] + pmet_HMR_2986_REV [endoplasmic reticulum] -> (9Z,12Z,15Z,18Z,21Z)-TPA [endoplasmic reticulum] + ATP [endoplasmic reticulum] + CoA [endoplasmic reticulum] | several | - | ACSL3 | -
HMR_2986_REVNo4: (reversible) (No4) | 0.000231481 prot_Q5FVE4 [extracellular] + pmet_HMR_2986_REV [endoplasmic reticulum] -> (9Z,12Z,15Z,18Z,21Z)-TPA [endoplasmic reticulum] + ATP [endoplasmic reticulum] + CoA [endoplasmic reticulum] | several | - | ACSBG2 | -
HMR_2986_REVNo5: (reversible) (No5) | 0.000231481 prot_O14975 [extracellular] + pmet_HMR_2986_REV [endoplasmic reticulum] -> (9Z,12Z,15Z,18Z,21Z)-TPA [endoplasmic reticulum] + ATP [endoplasmic reticulum] + CoA [endoplasmic reticulum] | several | - | SLC27A2 | -
HMR_2986_REVNo6: (reversible) (No6) | 0.000231481 prot_P33121 [extracellular] + pmet_HMR_2986_REV [endoplasmic reticulum] -> (9Z,12Z,15Z,18Z,21Z)-TPA [endoplasmic reticulum] + ATP [endoplasmic reticulum] + CoA [endoplasmic reticulum] | several | - | ACSL1 | -
HMR_2986_REVNo7: (reversible) (No7) | 0.000231481 prot_Q9UKU0 [extracellular] + pmet_HMR_2986_REV [endoplasmic reticulum] -> (9Z,12Z,15Z,18Z,21Z)-TPA [endoplasmic reticulum] + ATP [endoplasmic reticulum] + CoA [endoplasmic reticulum] | several | - | ACSL6 | -
HMR_2986_REVNo8: (reversible) (No8) | 0.000231481 prot_Q9ULC5 [extracellular] + pmet_HMR_2986_REV [endoplasmic reticulum] -> (9Z,12Z,15Z,18Z,21Z)-TPA [endoplasmic reticulum] + ATP [endoplasmic reticulum] + CoA [endoplasmic reticulum] | several | - | ACSL5 | -
HMR_2987_REVNo1: (reversible) (No1) | 0.000231481 prot_O60488 [extracellular] + pmet_HMR_2987_REV [endoplasmic reticulum] -> (6Z,9Z,12Z,15Z,18Z,21Z)-THA [endoplasmic reticulum] + ATP [endoplasmic reticulum] + CoA [endoplasmic reticulum] | several | - | ACSL4 | -
HMR_2987_REVNo2: (reversible) (No2) | 0.000231481 prot_Q96GR2 [extracellular] + pmet_HMR_2987_REV [endoplasmic reticulum] -> (6Z,9Z,12Z,15Z,18Z,21Z)-THA [endoplasmic reticulum] + ATP [endoplasmic reticulum] + CoA [endoplasmic reticulum] | several | - | ACSBG1 | -
HMR_2987_REVNo3: (reversible) (No3) | 0.000231481 prot_O95573 [extracellular] + pmet_HMR_2987_REV [endoplasmic reticulum] -> (6Z,9Z,12Z,15Z,18Z,21Z)-THA [endoplasmic reticulum] + ATP [endoplasmic reticulum] + CoA [endoplasmic reticulum] | several | - | ACSL3 | -
HMR_2987_REVNo4: (reversible) (No4) | 0.000231481 prot_Q5FVE4 [extracellular] + pmet_HMR_2987_REV [endoplasmic reticulum] -> (6Z,9Z,12Z,15Z,18Z,21Z)-THA [endoplasmic reticulum] + ATP [endoplasmic reticulum] + CoA [endoplasmic reticulum] | several | - | ACSBG2 | -
HMR_2987_REVNo5: (reversible) (No5) | 0.000231481 prot_O14975 [extracellular] + pmet_HMR_2987_REV [endoplasmic reticulum] -> (6Z,9Z,12Z,15Z,18Z,21Z)-THA [endoplasmic reticulum] + ATP [endoplasmic reticulum] + CoA [endoplasmic reticulum] | several | - | SLC27A2 | -
HMR_2987_REVNo6: (reversible) (No6) | 0.000231481 prot_P33121 [extracellular] + pmet_HMR_2987_REV [endoplasmic reticulum] -> (6Z,9Z,12Z,15Z,18Z,21Z)-THA [endoplasmic reticulum] + ATP [endoplasmic reticulum] + CoA [endoplasmic reticulum] | several | - | ACSL1 | -
HMR_2987_REVNo7: (reversible) (No7) | 0.000231481 prot_Q9UKU0 [extracellular] + pmet_HMR_2987_REV [endoplasmic reticulum] -> (6Z,9Z,12Z,15Z,18Z,21Z)-THA [endoplasmic reticulum] + ATP [endoplasmic reticulum] + CoA [endoplasmic reticulum] | several | - | ACSL6 | -
HMR_2987_REVNo8: (reversible) (No8) | 0.000231481 prot_Q9ULC5 [extracellular] + pmet_HMR_2987_REV [endoplasmic reticulum] -> (6Z,9Z,12Z,15Z,18Z,21Z)-THA [endoplasmic reticulum] + ATP [endoplasmic reticulum] + CoA [endoplasmic reticulum] | several | - | ACSL5 | -
HMR_2988_REVNo1: (reversible) (No1) | 0.00957854 prot_O60488 [extracellular] + pmet_HMR_2988_REV [endoplasmic reticulum] -> (4Z,7Z,10Z,13Z,16Z,19Z)-docosahexaenoyl-CoA [endoplasmic reticulum] + AMP [endoplasmic reticulum] + PPi [endoplasmic reticulum] | several | - | ACSL4 | -
HMR_2988_REVNo2: (reversible) (No2) | 0.00957854 prot_Q96GR2 [extracellular] + pmet_HMR_2988_REV [endoplasmic reticulum] -> (4Z,7Z,10Z,13Z,16Z,19Z)-docosahexaenoyl-CoA [endoplasmic reticulum] + AMP [endoplasmic reticulum] + PPi [endoplasmic reticulum] | several | - | ACSBG1 | -
HMR_2988_REVNo3: (reversible) (No3) | 0.00957854 prot_O95573 [extracellular] + pmet_HMR_2988_REV [endoplasmic reticulum] -> (4Z,7Z,10Z,13Z,16Z,19Z)-docosahexaenoyl-CoA [endoplasmic reticulum] + AMP [endoplasmic reticulum] + PPi [endoplasmic reticulum] | several | - | ACSL3 | -
HMR_2988_REVNo4: (reversible) (No4) | 0.00957854 prot_Q5FVE4 [extracellular] + pmet_HMR_2988_REV [endoplasmic reticulum] -> (4Z,7Z,10Z,13Z,16Z,19Z)-docosahexaenoyl-CoA [endoplasmic reticulum] + AMP [endoplasmic reticulum] + PPi [endoplasmic reticulum] | several | - | ACSBG2 | -
HMR_2988_REVNo5: (reversible) (No5) | 0.00957854 prot_O14975 [extracellular] + pmet_HMR_2988_REV [endoplasmic reticulum] -> (4Z,7Z,10Z,13Z,16Z,19Z)-docosahexaenoyl-CoA [endoplasmic reticulum] + AMP [endoplasmic reticulum] + PPi [endoplasmic reticulum] | several | - | SLC27A2 | -
HMR_2988_REVNo6: (reversible) (No6) | 0.00957854 prot_P33121 [extracellular] + pmet_HMR_2988_REV [endoplasmic reticulum] -> (4Z,7Z,10Z,13Z,16Z,19Z)-docosahexaenoyl-CoA [endoplasmic reticulum] + AMP [endoplasmic reticulum] + PPi [endoplasmic reticulum] | several | - | ACSL1 | -
HMR_2988_REVNo7: (reversible) (No7) | 0.00957854 prot_Q9UKU0 [extracellular] + pmet_HMR_2988_REV [endoplasmic reticulum] -> (4Z,7Z,10Z,13Z,16Z,19Z)-docosahexaenoyl-CoA [endoplasmic reticulum] + AMP [endoplasmic reticulum] + PPi [endoplasmic reticulum] | several | - | ACSL6 | -
HMR_2988_REVNo8: (reversible) (No8) | 0.00957854 prot_Q9ULC5 [extracellular] + pmet_HMR_2988_REV [endoplasmic reticulum] -> (4Z,7Z,10Z,13Z,16Z,19Z)-docosahexaenoyl-CoA [endoplasmic reticulum] + AMP [endoplasmic reticulum] + PPi [endoplasmic reticulum] | several | - | ACSL5 | -
HMR_2989_REVNo1: (reversible) (No1) | 0.000231481 prot_O60488 [extracellular] + pmet_HMR_2989_REV [endoplasmic reticulum] -> (11Z,14Z,17Z)-eicosatrienoic acid [endoplasmic reticulum] + ATP [endoplasmic reticulum] + CoA [endoplasmic reticulum] | several | - | ACSL4 | -
HMR_2989_REVNo2: (reversible) (No2) | 0.000231481 prot_Q96GR2 [extracellular] + pmet_HMR_2989_REV [endoplasmic reticulum] -> (11Z,14Z,17Z)-eicosatrienoic acid [endoplasmic reticulum] + ATP [endoplasmic reticulum] + CoA [endoplasmic reticulum] | several | - | ACSBG1 | -
HMR_2989_REVNo3: (reversible) (No3) | 0.000231481 prot_O95573 [extracellular] + pmet_HMR_2989_REV [endoplasmic reticulum] -> (11Z,14Z,17Z)-eicosatrienoic acid [endoplasmic reticulum] + ATP [endoplasmic reticulum] + CoA [endoplasmic reticulum] | several | - | ACSL3 | -
HMR_2989_REVNo4: (reversible) (No4) | 0.000231481 prot_Q5FVE4 [extracellular] + pmet_HMR_2989_REV [endoplasmic reticulum] -> (11Z,14Z,17Z)-eicosatrienoic acid [endoplasmic reticulum] + ATP [endoplasmic reticulum] + CoA [endoplasmic reticulum] | several | - | ACSBG2 | -
HMR_2989_REVNo5: (reversible) (No5) | 0.000231481 prot_O14975 [extracellular] + pmet_HMR_2989_REV [endoplasmic reticulum] -> (11Z,14Z,17Z)-eicosatrienoic acid [endoplasmic reticulum] + ATP [endoplasmic reticulum] + CoA [endoplasmic reticulum] | several | - | SLC27A2 | -
HMR_2989_REVNo6: (reversible) (No6) | 0.000231481 prot_P33121 [extracellular] + pmet_HMR_2989_REV [endoplasmic reticulum] -> (11Z,14Z,17Z)-eicosatrienoic acid [endoplasmic reticulum] + ATP [endoplasmic reticulum] + CoA [endoplasmic reticulum] | several | - | ACSL1 | -
HMR_2989_REVNo7: (reversible) (No7) | 0.000231481 prot_Q9UKU0 [extracellular] + pmet_HMR_2989_REV [endoplasmic reticulum] -> (11Z,14Z,17Z)-eicosatrienoic acid [endoplasmic reticulum] + ATP [endoplasmic reticulum] + CoA [endoplasmic reticulum] | several | - | ACSL6 | -
HMR_2989_REVNo8: (reversible) (No8) | 0.000231481 prot_Q9ULC5 [extracellular] + pmet_HMR_2989_REV [endoplasmic reticulum] -> (11Z,14Z,17Z)-eicosatrienoic acid [endoplasmic reticulum] + ATP [endoplasmic reticulum] + CoA [endoplasmic reticulum] | several | - | ACSL5 | -
HMR_2990_REVNo1: (reversible) (No1) | 0.000231481 prot_O60488 [extracellular] + pmet_HMR_2990_REV [endoplasmic reticulum] -> 13,16,19-docosatrienoic acid [endoplasmic reticulum] + ATP [endoplasmic reticulum] + CoA [endoplasmic reticulum] | several | - | ACSL4 | -
HMR_2990_REVNo2: (reversible) (No2) | 0.000231481 prot_Q96GR2 [extracellular] + pmet_HMR_2990_REV [endoplasmic reticulum] -> 13,16,19-docosatrienoic acid [endoplasmic reticulum] + ATP [endoplasmic reticulum] + CoA [endoplasmic reticulum] | several | - | ACSBG1 | -
HMR_2990_REVNo3: (reversible) (No3) | 0.000231481 prot_O95573 [extracellular] + pmet_HMR_2990_REV [endoplasmic reticulum] -> 13,16,19-docosatrienoic acid [endoplasmic reticulum] + ATP [endoplasmic reticulum] + CoA [endoplasmic reticulum] | several | - | ACSL3 | -
HMR_2990_REVNo4: (reversible) (No4) | 0.000231481 prot_Q5FVE4 [extracellular] + pmet_HMR_2990_REV [endoplasmic reticulum] -> 13,16,19-docosatrienoic acid [endoplasmic reticulum] + ATP [endoplasmic reticulum] + CoA [endoplasmic reticulum] | several | - | ACSBG2 | -
HMR_2990_REVNo5: (reversible) (No5) | 0.000231481 prot_O14975 [extracellular] + pmet_HMR_2990_REV [endoplasmic reticulum] -> 13,16,19-docosatrienoic acid [endoplasmic reticulum] + ATP [endoplasmic reticulum] + CoA [endoplasmic reticulum] | several | - | SLC27A2 | -
HMR_2990_REVNo6: (reversible) (No6) | 0.000231481 prot_P33121 [extracellular] + pmet_HMR_2990_REV [endoplasmic reticulum] -> 13,16,19-docosatrienoic acid [endoplasmic reticulum] + ATP [endoplasmic reticulum] + CoA [endoplasmic reticulum] | several | - | ACSL1 | -
HMR_2990_REVNo7: (reversible) (No7) | 0.000231481 prot_Q9UKU0 [extracellular] + pmet_HMR_2990_REV [endoplasmic reticulum] -> 13,16,19-docosatrienoic acid [endoplasmic reticulum] + ATP [endoplasmic reticulum] + CoA [endoplasmic reticulum] | several | - | ACSL6 | -
HMR_2990_REVNo8: (reversible) (No8) | 0.000231481 prot_Q9ULC5 [extracellular] + pmet_HMR_2990_REV [endoplasmic reticulum] -> 13,16,19-docosatrienoic acid [endoplasmic reticulum] + ATP [endoplasmic reticulum] + CoA [endoplasmic reticulum] | several | - | ACSL5 | -
HMR_2991_REVNo1: (reversible) (No1) | 0.00957854 prot_O60488 [extracellular] + pmet_HMR_2991_REV [endoplasmic reticulum] -> AMP [endoplasmic reticulum] + linoleoyl-CoA [endoplasmic reticulum] + PPi [endoplasmic reticulum] | several | - | ACSL4 | -
HMR_2991_REVNo2: (reversible) (No2) | 0.00957854 prot_Q96GR2 [extracellular] + pmet_HMR_2991_REV [endoplasmic reticulum] -> AMP [endoplasmic reticulum] + linoleoyl-CoA [endoplasmic reticulum] + PPi [endoplasmic reticulum] | several | - | ACSBG1 | -
HMR_2991_REVNo3: (reversible) (No3) | 0.00957854 prot_O95573 [extracellular] + pmet_HMR_2991_REV [endoplasmic reticulum] -> AMP [endoplasmic reticulum] + linoleoyl-CoA [endoplasmic reticulum] + PPi [endoplasmic reticulum] | several | - | ACSL3 | -
HMR_2991_REVNo4: (reversible) (No4) | 0.00957854 prot_Q5FVE4 [extracellular] + pmet_HMR_2991_REV [endoplasmic reticulum] -> AMP [endoplasmic reticulum] + linoleoyl-CoA [endoplasmic reticulum] + PPi [endoplasmic reticulum] | several | - | ACSBG2 | -
HMR_2991_REVNo5: (reversible) (No5) | 0.00957854 prot_O14975 [extracellular] + pmet_HMR_2991_REV [endoplasmic reticulum] -> AMP [endoplasmic reticulum] + linoleoyl-CoA [endoplasmic reticulum] + PPi [endoplasmic reticulum] | several | - | SLC27A2 | -
HMR_2991_REVNo6: (reversible) (No6) | 0.00957854 prot_P33121 [extracellular] + pmet_HMR_2991_REV [endoplasmic reticulum] -> AMP [endoplasmic reticulum] + linoleoyl-CoA [endoplasmic reticulum] + PPi [endoplasmic reticulum] | several | - | ACSL1 | -
HMR_2991_REVNo7: (reversible) (No7) | 0.00957854 prot_Q9UKU0 [extracellular] + pmet_HMR_2991_REV [endoplasmic reticulum] -> AMP [endoplasmic reticulum] + linoleoyl-CoA [endoplasmic reticulum] + PPi [endoplasmic reticulum] | several | - | ACSL6 | -
HMR_2991_REVNo8: (reversible) (No8) | 0.00957854 prot_Q9ULC5 [extracellular] + pmet_HMR_2991_REV [endoplasmic reticulum] -> AMP [endoplasmic reticulum] + linoleoyl-CoA [endoplasmic reticulum] + PPi [endoplasmic reticulum] | several | - | ACSL5 | -
HMR_2992_REVNo1: (reversible) (No1) | 0.00957854 prot_O60488 [extracellular] + pmet_HMR_2992_REV [endoplasmic reticulum] -> AMP [endoplasmic reticulum] + gamma-linolenoyl-CoA [endoplasmic reticulum] + PPi [endoplasmic reticulum] | several | - | ACSL4 | -
HMR_2992_REVNo2: (reversible) (No2) | 0.00957854 prot_Q96GR2 [extracellular] + pmet_HMR_2992_REV [endoplasmic reticulum] -> AMP [endoplasmic reticulum] + gamma-linolenoyl-CoA [endoplasmic reticulum] + PPi [endoplasmic reticulum] | several | - | ACSBG1 | -
HMR_2992_REVNo3: (reversible) (No3) | 0.00957854 prot_O95573 [extracellular] + pmet_HMR_2992_REV [endoplasmic reticulum] -> AMP [endoplasmic reticulum] + gamma-linolenoyl-CoA [endoplasmic reticulum] + PPi [endoplasmic reticulum] | several | - | ACSL3 | -
HMR_2992_REVNo4: (reversible) (No4) | 0.00957854 prot_Q5FVE4 [extracellular] + pmet_HMR_2992_REV [endoplasmic reticulum] -> AMP [endoplasmic reticulum] + gamma-linolenoyl-CoA [endoplasmic reticulum] + PPi [endoplasmic reticulum] | several | - | ACSBG2 | -
HMR_2992_REVNo5: (reversible) (No5) | 0.00957854 prot_O14975 [extracellular] + pmet_HMR_2992_REV [endoplasmic reticulum] -> AMP [endoplasmic reticulum] + gamma-linolenoyl-CoA [endoplasmic reticulum] + PPi [endoplasmic reticulum] | several | - | SLC27A2 | -
HMR_2992_REVNo6: (reversible) (No6) | 0.00957854 prot_P33121 [extracellular] + pmet_HMR_2992_REV [endoplasmic reticulum] -> AMP [endoplasmic reticulum] + gamma-linolenoyl-CoA [endoplasmic reticulum] + PPi [endoplasmic reticulum] | several | - | ACSL1 | -
HMR_2992_REVNo7: (reversible) (No7) | 0.00957854 prot_Q9UKU0 [extracellular] + pmet_HMR_2992_REV [endoplasmic reticulum] -> AMP [endoplasmic reticulum] + gamma-linolenoyl-CoA [endoplasmic reticulum] + PPi [endoplasmic reticulum] | several | - | ACSL6 | -
HMR_2992_REVNo8: (reversible) (No8) | 0.00957854 prot_Q9ULC5 [extracellular] + pmet_HMR_2992_REV [endoplasmic reticulum] -> AMP [endoplasmic reticulum] + gamma-linolenoyl-CoA [endoplasmic reticulum] + PPi [endoplasmic reticulum] | several | - | ACSL5 | -
HMR_2994_REVNo1: (reversible) (No1) | 0.00957854 prot_O60488 [extracellular] + pmet_HMR_2994_REV [endoplasmic reticulum] -> AMP [endoplasmic reticulum] + dihomo-gamma-linolenoyl-CoA [endoplasmic reticulum] + PPi [endoplasmic reticulum] | several | - | ACSL4 | -
HMR_2994_REVNo2: (reversible) (No2) | 0.00957854 prot_Q96GR2 [extracellular] + pmet_HMR_2994_REV [endoplasmic reticulum] -> AMP [endoplasmic reticulum] + dihomo-gamma-linolenoyl-CoA [endoplasmic reticulum] + PPi [endoplasmic reticulum] | several | - | ACSBG1 | -
HMR_2994_REVNo3: (reversible) (No3) | 0.00957854 prot_O95573 [extracellular] + pmet_HMR_2994_REV [endoplasmic reticulum] -> AMP [endoplasmic reticulum] + dihomo-gamma-linolenoyl-CoA [endoplasmic reticulum] + PPi [endoplasmic reticulum] | several | - | ACSL3 | -
HMR_2994_REVNo4: (reversible) (No4) | 0.00957854 prot_Q5FVE4 [extracellular] + pmet_HMR_2994_REV [endoplasmic reticulum] -> AMP [endoplasmic reticulum] + dihomo-gamma-linolenoyl-CoA [endoplasmic reticulum] + PPi [endoplasmic reticulum] | several | - | ACSBG2 | -
HMR_2994_REVNo5: (reversible) (No5) | 0.00957854 prot_O14975 [extracellular] + pmet_HMR_2994_REV [endoplasmic reticulum] -> AMP [endoplasmic reticulum] + dihomo-gamma-linolenoyl-CoA [endoplasmic reticulum] + PPi [endoplasmic reticulum] | several | - | SLC27A2 | -
HMR_2994_REVNo6: (reversible) (No6) | 0.00957854 prot_P33121 [extracellular] + pmet_HMR_2994_REV [endoplasmic reticulum] -> AMP [endoplasmic reticulum] + dihomo-gamma-linolenoyl-CoA [endoplasmic reticulum] + PPi [endoplasmic reticulum] | several | - | ACSL1 | -
HMR_2994_REVNo7: (reversible) (No7) | 0.00957854 prot_Q9UKU0 [extracellular] + pmet_HMR_2994_REV [endoplasmic reticulum] -> AMP [endoplasmic reticulum] + dihomo-gamma-linolenoyl-CoA [endoplasmic reticulum] + PPi [endoplasmic reticulum] | several | - | ACSL6 | -
HMR_2994_REVNo8: (reversible) (No8) | 0.00957854 prot_Q9ULC5 [extracellular] + pmet_HMR_2994_REV [endoplasmic reticulum] -> AMP [endoplasmic reticulum] + dihomo-gamma-linolenoyl-CoA [endoplasmic reticulum] + PPi [endoplasmic reticulum] | several | - | ACSL5 | -
HMR_2996_REVNo1: (reversible) (No1) | 0.00957854 prot_O60488 [extracellular] + pmet_HMR_2996_REV [endoplasmic reticulum] -> AMP [endoplasmic reticulum] + arachidonyl-CoA [endoplasmic reticulum] + PPi [endoplasmic reticulum] | several | - | ACSL4 | -
HMR_2996_REVNo2: (reversible) (No2) | 0.00957854 prot_Q96GR2 [extracellular] + pmet_HMR_2996_REV [endoplasmic reticulum] -> AMP [endoplasmic reticulum] + arachidonyl-CoA [endoplasmic reticulum] + PPi [endoplasmic reticulum] | several | - | ACSBG1 | -
HMR_2996_REVNo3: (reversible) (No3) | 0.00957854 prot_O95573 [extracellular] + pmet_HMR_2996_REV [endoplasmic reticulum] -> AMP [endoplasmic reticulum] + arachidonyl-CoA [endoplasmic reticulum] + PPi [endoplasmic reticulum] | several | - | ACSL3 | -
HMR_2996_REVNo4: (reversible) (No4) | 0.00957854 prot_Q5FVE4 [extracellular] + pmet_HMR_2996_REV [endoplasmic reticulum] -> AMP [endoplasmic reticulum] + arachidonyl-CoA [endoplasmic reticulum] + PPi [endoplasmic reticulum] | several | - | ACSBG2 | -
HMR_2996_REVNo5: (reversible) (No5) | 0.00957854 prot_O14975 [extracellular] + pmet_HMR_2996_REV [endoplasmic reticulum] -> AMP [endoplasmic reticulum] + arachidonyl-CoA [endoplasmic reticulum] + PPi [endoplasmic reticulum] | several | - | SLC27A2 | -
HMR_2996_REVNo6: (reversible) (No6) | 0.00957854 prot_P33121 [extracellular] + pmet_HMR_2996_REV [endoplasmic reticulum] -> AMP [endoplasmic reticulum] + arachidonyl-CoA [endoplasmic reticulum] + PPi [endoplasmic reticulum] | several | - | ACSL1 | -
HMR_2996_REVNo7: (reversible) (No7) | 0.00957854 prot_Q9UKU0 [extracellular] + pmet_HMR_2996_REV [endoplasmic reticulum] -> AMP [endoplasmic reticulum] + arachidonyl-CoA [endoplasmic reticulum] + PPi [endoplasmic reticulum] | several | - | ACSL6 | -
HMR_2996_REVNo8: (reversible) (No8) | 0.00957854 prot_Q9ULC5 [extracellular] + pmet_HMR_2996_REV [endoplasmic reticulum] -> AMP [endoplasmic reticulum] + arachidonyl-CoA [endoplasmic reticulum] + PPi [endoplasmic reticulum] | several | - | ACSL5 | -
HMR_2998_REVNo1: (reversible) (No1) | 0.00957854 prot_O60488 [extracellular] + pmet_HMR_2998_REV [endoplasmic reticulum] -> (7Z,10Z,13Z,16Z)-docosatetraenoyl-CoA [endoplasmic reticulum] + AMP [endoplasmic reticulum] + PPi [endoplasmic reticulum] | several | - | ACSL4 | -
HMR_2998_REVNo2: (reversible) (No2) | 0.00957854 prot_Q96GR2 [extracellular] + pmet_HMR_2998_REV [endoplasmic reticulum] -> (7Z,10Z,13Z,16Z)-docosatetraenoyl-CoA [endoplasmic reticulum] + AMP [endoplasmic reticulum] + PPi [endoplasmic reticulum] | several | - | ACSBG1 | -
HMR_2998_REVNo3: (reversible) (No3) | 0.00957854 prot_O95573 [extracellular] + pmet_HMR_2998_REV [endoplasmic reticulum] -> (7Z,10Z,13Z,16Z)-docosatetraenoyl-CoA [endoplasmic reticulum] + AMP [endoplasmic reticulum] + PPi [endoplasmic reticulum] | several | - | ACSL3 | -
HMR_2998_REVNo4: (reversible) (No4) | 0.00957854 prot_Q5FVE4 [extracellular] + pmet_HMR_2998_REV [endoplasmic reticulum] -> (7Z,10Z,13Z,16Z)-docosatetraenoyl-CoA [endoplasmic reticulum] + AMP [endoplasmic reticulum] + PPi [endoplasmic reticulum] | several | - | ACSBG2 | -
HMR_2998_REVNo5: (reversible) (No5) | 0.00957854 prot_O14975 [extracellular] + pmet_HMR_2998_REV [endoplasmic reticulum] -> (7Z,10Z,13Z,16Z)-docosatetraenoyl-CoA [endoplasmic reticulum] + AMP [endoplasmic reticulum] + PPi [endoplasmic reticulum] | several | - | SLC27A2 | -
HMR_2998_REVNo6: (reversible) (No6) | 0.00957854 prot_P33121 [extracellular] + pmet_HMR_2998_REV [endoplasmic reticulum] -> (7Z,10Z,13Z,16Z)-docosatetraenoyl-CoA [endoplasmic reticulum] + AMP [endoplasmic reticulum] + PPi [endoplasmic reticulum] | several | - | ACSL1 | -
HMR_2998_REVNo7: (reversible) (No7) | 0.00957854 prot_Q9UKU0 [extracellular] + pmet_HMR_2998_REV [endoplasmic reticulum] -> (7Z,10Z,13Z,16Z)-docosatetraenoyl-CoA [endoplasmic reticulum] + AMP [endoplasmic reticulum] + PPi [endoplasmic reticulum] | several | - | ACSL6 | -
HMR_2998_REVNo8: (reversible) (No8) | 0.00957854 prot_Q9ULC5 [extracellular] + pmet_HMR_2998_REV [endoplasmic reticulum] -> (7Z,10Z,13Z,16Z)-docosatetraenoyl-CoA [endoplasmic reticulum] + AMP [endoplasmic reticulum] + PPi [endoplasmic reticulum] | several | - | ACSL5 | -
HMR_2999_REVNo1: (reversible) (No1) | 0.000231481 prot_O60488 [extracellular] + pmet_HMR_2999_REV [endoplasmic reticulum] -> (9Z,12Z,15Z,18Z)-TTA [endoplasmic reticulum] + ATP [endoplasmic reticulum] + CoA [endoplasmic reticulum] | several | - | ACSL4 | -
HMR_2999_REVNo2: (reversible) (No2) | 0.000231481 prot_Q96GR2 [extracellular] + pmet_HMR_2999_REV [endoplasmic reticulum] -> (9Z,12Z,15Z,18Z)-TTA [endoplasmic reticulum] + ATP [endoplasmic reticulum] + CoA [endoplasmic reticulum] | several | - | ACSBG1 | -
HMR_2999_REVNo3: (reversible) (No3) | 0.000231481 prot_O95573 [extracellular] + pmet_HMR_2999_REV [endoplasmic reticulum] -> (9Z,12Z,15Z,18Z)-TTA [endoplasmic reticulum] + ATP [endoplasmic reticulum] + CoA [endoplasmic reticulum] | several | - | ACSL3 | -
HMR_2999_REVNo4: (reversible) (No4) | 0.000231481 prot_Q5FVE4 [extracellular] + pmet_HMR_2999_REV [endoplasmic reticulum] -> (9Z,12Z,15Z,18Z)-TTA [endoplasmic reticulum] + ATP [endoplasmic reticulum] + CoA [endoplasmic reticulum] | several | - | ACSBG2 | -